Histidine metabolism in Butyricimonas synergistica DSM 23225
Subsystem of EMBL GEMs Butyricimonas synergistica DSM 23225, a genome-scale metabolic model of Butyricimonas synergistica DSM 23225. It holds 15 reactions and 16 genes.
The model file names no subsystems; reactions are grouped by the subsystem or pathway that their identifiers have in BiGG, VMH, KEGG or MetaCyc, so a group may be only a fragment of its pathway.

- Allantoate + H2O ⇌ (-)-Ureidoglycolate + Urea in the cytosol. Allantoate amidinohydrolase  reversible (EC 3.5.3.4), no gene assigned.
- H2O + N-Formyl-L-glutamate → Formate + L-Glutamate + 2 H+ in the cytosol. N-Formyl-L-glutamate amidohydrolase (EC 3.5.1.68), no gene assigned.
- L-Glutamate + 3-(Imidazol-4-yl)-2-oxopropyl phosphate → 2-Oxoglutarate + L-Histidinol phosphate in the cytosol. Histidinol-phosphate transaminase (EC 2.6.1.9), encoded by WP_018337077.1 or WP_018337164.1 or WP_018338362.1.
- H2O + L-Histidinol phosphate → L-Histidinol + Phosphate in the cytosol. Histidinol-phosphatase (EC 3.1.3.15), encoded by WP_018335852.1 or WP_018335855.1 or WP_018337076.1.
- H2O + L-Histidinol + 2 NAD+ → 3 H+ + L-Histidine + 2 NADH in the cytosol. Histidinol dehydrogenase (EC 1.1.1.23), encoded by WP_026207383.1.
- L-Histidine → Ammonium + Urocanate in the cytosol. Histidase r (EC 4.3.1.3), encoded by WP_018339310.1.
- H2O + Urocanate → 4-Imidazolone-5-propanoate in the cytosol. Urocanase (EC 4.2.1.49), encoded by WP_018337247.1.
- H2O + 4-Imidazolone-5-propanoate → H+ + N-Formimidoyl-L-glutamate in the cytosol. Imidazolonepropionase (EC 3.5.2.7), encoded by WP_018336340.1.
- ATP + Alpha-D-Ribose 5-phosphate ⇌ AMP + H+ + 5-Phospho-alpha-D-ribose 1-diphosphate in the cytosol. Phosphoribosylpyrophosphate synthetase (EC 2.7.6.1), encoded by WP_018338002.1.
- ATP + 5-Phospho-alpha-D-ribose 1-diphosphate → Diphosphate + 1-(5-Phosphoribosyl)-ATP in the cytosol. ATP phosphoribosyltransferase (EC 2.4.2.17), encoded by WP_018337079.1.
- H2O + 1-(5-Phosphoribosyl)-ATP → H+ + Diphosphate + 1-(5-Phosphoribosyl)-AMP in the cytosol. Phosphoribosyl-ATP pyrophosphatase (EC 3.6.1.31), encoded by WP_018337072.1.
- H2O + 1-(5-Phosphoribosyl)-AMP → 1-(5-Phosphoribosyl)-5-[(5-phosphoribosylamino)methylideneamino]imidazole-4-carboxamide in the cytosol. Phosphoribosyl-AMP cyclohydrolase (EC 3.5.4.19), encoded by WP_018337072.1.
- 1-(5-Phosphoribosyl)-5-[(5-phosphoribosylamino)methylideneamino]imidazole-4-carboxamide ⇌ 5-[(5-phospho-1-deoxyribulos-1-ylamino)methylideneamino]-1-(5-phosphoribosyl)imidazole-4-carboxamide in the cytosol. 1-(5-phosphoribosyl)-5-[(5-phosphoribosylamino)methylideneamino)imidazole-4-carboxamide isomerase (EC 5.3.1.16), encoded by WP_018337074.1.
- L-Glutamine + 5-[(5-phospho-1-deoxyribulos-1-ylamino)methylideneamino]-1-(5-phosphoribosyl)imidazole-4-carboxamide → 5-Amino-1-(5-Phospho-D-ribosyl)imidazole-4-carboxamide + D-erythro-1-(Imidazol-4-yl)glycerol 3-phosphate + L-Glutamate + H+ in the cytosol. Imidazole-glycerol-3-phosphate synthase (EC 4.1.3.-), encoded by WP_026207380.1 or (WP_026207380.1 and WP_040371282.1).
- D-erythro-1-(Imidazol-4-yl)glycerol 3-phosphate → H2O + 3-(Imidazol-4-yl)-2-oxopropyl phosphate in the cytosol. Imidazoleglycerol-phosphate dehydratase (EC 4.2.1.19), encoded by WP_018337076.1.